Transport in Arthrobacter sp. FB24
Subsystem of Arthrobacter_sp._FB24_SEED_model (yw595/SEED), a genome-scale metabolic model of Arthrobacter sp. FB24. It holds 123 reactions and 208 genes.
The model file names no subsystems; reactions are grouped by the subsystem or pathway that their identifiers have in BiGG, VMH, KEGG or MetaCyc, so a group may be only a fragment of its pathway.

- H2O [cytosol] + ATP [cytosol] + D-Glucose [extracellular] -> ADP [cytosol] + Phosphate [cytosol] + D-Glucose [cytosol] + H+ [cytosol]. D-Glucose-ABC transport (EC 7.5.2.-), encoded by peg.3433 and peg.3434 and peg.3435.
- D-Glucose [extracellular] + H+ [cytosol] + D-Mannose [cytosol] <-> D-Glucose [cytosol] + H+ [extracellular] + D-Mannose [extracellular]. glucose/mannose:H+ permease, encoded by peg.4432.
- H+ [extracellular] + D-Mannose [extracellular] <-> H+ [cytosol] + D-Mannose [cytosol]. D-mannose transport in via proton symport, encoded by peg.4432.
- NH3 [extracellular] <-> NH3 [cytosol]. Ammonia transport via diffusion, encoded by (peg.1196) or (peg.3946) or (peg.2866).
- H2O [cytosol] + ATP [cytosol] + L-Arabinose [extracellular] -> ADP [cytosol] + Phosphate [cytosol] + H+ [cytosol] + L-Arabinose [cytosol]. L-Arabinose-ABC transport, encoded by (peg.1449 and peg.1450 and peg.1451) or (peg.3433 and peg.3434 and peg.3435).
- H2O [cytosol] + ATP [cytosol] + met-L-ala-L [extracellular] -> ADP [cytosol] + Phosphate [cytosol] + H+ [cytosol] + met-L-ala-L [cytosol]. Dipeptide transport via ABC system (met-ala) (EC 3.A.1.5.-), encoded by (peg.3203 and peg.3204 and peg.3206 and peg.3207 and peg.3209 and peg.3210 and peg.3211) or (peg.1378 and peg.1379 and peg.1380 and peg.1381) or (peg.2925) or (peg.3100 and peg.3101 and peg.3102) or (peg.533) or (peg.747 and peg.750) or (peg.4448).
- H2O [cytosol] + ATP [cytosol] + L-Glutamine [extracellular] -> ADP [cytosol] + Phosphate [cytosol] + L-Glutamine [cytosol] + H+ [cytosol]. L-Glutamine-ABC transport (EC 3.6.3.21, 7.4.2.1), encoded by (peg.1955 and peg.1956) or (peg.1955 and peg.1956).
- H2O [cytosol] + ATP [cytosol] + L-Valine [extracellular] -> ADP [cytosol] + Phosphate [cytosol] + H+ [cytosol] + L-Valine [cytosol]. L-Valine-ABC transport (EC 3.6.3.22), encoded by (peg.1125) or (peg.1502 and peg.1503 and peg.1504 and peg.1505 and peg.1506).
- H2O [cytosol] + ATP [cytosol] + Ala-Leu [extracellular] -> ADP [cytosol] + Phosphate [cytosol] + H+ [cytosol] + Ala-Leu [cytosol]. Dipeptide transport via ABC system (ala-leu) (EC 3.6.3.23, 3.A.1.5.-), encoded by (peg.3203 and peg.3204 and peg.3206 and peg.3207 and peg.3209 and peg.3210 and peg.3211) or (peg.1378 and peg.1379 and peg.1380 and peg.1381) or (peg.2925) or (peg.3100 and peg.3101 and peg.3102) or (peg.533) or (peg.747 and peg.750) or (peg.4448).
- H2O [cytosol] + ATP [cytosol] + Thyminose [extracellular] -> ADP [cytosol] + Phosphate [cytosol] + H+ [cytosol] + Thyminose [cytosol]. Deoxyribose transport via ABC system (EC 3.6.3.17), encoded by (peg.2188 and peg.2189 and peg.2190) or (peg.4063 and peg.4064 and peg.4065) or (peg.2173 and peg.2174) or (peg.2278 and peg.2279) or (peg.2272 and peg.2273) or (peg.1487 and peg.1488).
- H2O [cytosol] + ATP [cytosol] + BET [extracellular] -> ADP [cytosol] + Phosphate [cytosol] + H+ [cytosol] + BET [cytosol]. Betaine-ABC transport (EC 3.A.1.12.-), encoded by peg.3224 and peg.3225 and peg.3226 and peg.3227.
- Mg_Mg [extracellular] -> Mg_Mg [cytosol]. magnesium transport in/out via permease (no H+) (EC 1.A.35.-.-), encoded by (peg.4181) or (peg.3240) or (peg.3171).
- H2O [cytosol] + ATP [cytosol] + Gly-Cys [extracellular] -> ADP [cytosol] + Phosphate [cytosol] + Gly-Cys [cytosol]. Gly-Cys ABC transporters (EC 3.A.1.5.-), encoded by (peg.3203 and peg.3204 and peg.3206 and peg.3207 and peg.3209 and peg.3210 and peg.3211) or (peg.1378 and peg.1379 and peg.1380 and peg.1381) or (peg.2925) or (peg.3100 and peg.3101 and peg.3102) or (peg.533) or (peg.747 and peg.750) or (peg.4448).
- NADH [cytosol] + NADP [cytosol] + 2 H+ [extracellular] -> NAD [cytosol] + NADPH [cytosol] + 2 H+ [cytosol]. NAD(P) transhydrogenase (EC 1.6.1.1), encoded by (peg.4520 and peg.4521 and peg.4522) or (peg.2177 and peg.2178).
- H2O [cytosol] + ATP [cytosol] + L-methionine R-oxide [extracellular] -> ADP [cytosol] + Phosphate [cytosol] + H+ [cytosol] + L-methionine R-oxide [cytosol]. L-methionine R-oxide transport via ABC system, encoded by peg.3140 and peg.3141 and peg.3142.
- H+ [extracellular] + Choline [extracellular] -> H+ [cytosol] + Choline [cytosol]. choline transport via proton symport, encoded by (peg.4170) or (peg.4140).
- H2O [cytosol] + ATP [cytosol] + L-Leucine [extracellular] -> ADP [cytosol] + Phosphate [cytosol] + H+ [cytosol] + L-Leucine [cytosol]. L-Leucine-ABC transport (EC 3.6.3.22), encoded by (peg.1125) or (peg.1502 and peg.1503 and peg.1504 and peg.1505 and peg.1506).
- H+ [extracellular] + HYXN [extracellular] <-> H+ [cytosol] + HYXN [cytosol]. Hypoxanthine ion-coupled transport, encoded by (peg.729) or (peg.3835).
- L-Glutamate [extracellular] + Na+_Na [extracellular] <-> L-Glutamate [cytosol] + Na+_Na [cytosol]. GLUt4i, encoded by peg.1629.
- L-Glutamate [extracellular] + H+ [extracellular] <-> L-Glutamate [cytosol] + H+ [cytosol]. GLUt2, encoded by peg.1629.
- H+ [cytosol] + Na+_Na [extracellular] <-> H+ [extracellular] + Na+_Na [cytosol]. Proton sodium antiport, encoded by (peg.453) or (peg.3992) or (peg.3437).
- L-Serine [extracellular] + H+ [extracellular] <-> L-Serine [cytosol] + H+ [cytosol]. SERt2 (EC 2.A.42.-.-), encoded by peg.4199.
- Succinate [extracellular] + H+ [extracellular] <-> Succinate [cytosol] + H+ [cytosol]. succinate transporter in/out via proton symport (EC 2.A.56.-.-), encoded by peg.4027.
- H2O [cytosol] + ATP [cytosol] + K+ [extracellular] -> ADP [cytosol] + Phosphate [cytosol] + H+ [cytosol] + K+ [cytosol]. Potassium ABC transporter (EC 3.6.3.10, 3.6.3.12, 7.2.2.d), encoded by peg.2237 and peg.2238 and peg.2239.
- H2O [cytosol] + ATP [cytosol] + Phosphate [extracellular] <-> ADP [cytosol] + 2 Phosphate [cytosol] + H+ [cytosol]. Orthophosphate-ABC transport (EC 3.6.3.27, 3.A.1.7.-, 7.3.2.1), encoded by peg.549 and peg.550 and peg.551 and peg.552.
- H2O [cytosol] + ATP [cytosol] + Gly-Tyr [extracellular] -> ADP [cytosol] + Phosphate [cytosol] + Gly-Tyr [cytosol]. Gly-Try ABC transporters (EC 3.A.1.5.-), encoded by (peg.3203 and peg.3204 and peg.3206 and peg.3207 and peg.3209 and peg.3210 and peg.3211) or (peg.1378 and peg.1379 and peg.1380 and peg.1381) or (peg.2925) or (peg.3100 and peg.3101 and peg.3102) or (peg.533) or (peg.747 and peg.750) or (peg.4448).
- NADH [cytosol] + 4.5 H+ [cytosol] + Ubiquinone-8 [cytosol] <-> NAD [cytosol] + 3.5 H+ [extracellular] + Ubiquinol-8 [cytosol]. NADH dehydrogenase (ubiquinone-8 & 3.5 protons) (EC 1.6.5.3), encoded by peg.109 and peg.110 and peg.111 and peg.112 and peg.113 and peg.114 and peg.4081.
- H+ [extracellular] + Fumarate [extracellular] <-> H+ [cytosol] + Fumarate [cytosol]. fumarate transport in/out via proton symport (EC 2.A.56.-.-), encoded by peg.4027.
- H2O [cytosol] + ATP [cytosol] + BIOT [extracellular] -> ADP [cytosol] + Phosphate [cytosol] + H+ [cytosol] + BIOT [cytosol]. Biotin ABC transporter, encoded by peg.2479.
- H2O [cytosol] + ATP [cytosol] + gly-glu-L [extracellular] -> ADP [cytosol] + Phosphate [cytosol] + H+ [cytosol] + gly-glu-L [cytosol]. Dipeptide transport via ABC system (gly-glu), encoded by (peg.3203 and peg.3204 and peg.3206 and peg.3207 and peg.3209 and peg.3210 and peg.3211) or (peg.1378 and peg.1379 and peg.1380 and peg.1381) or (peg.2925) or (peg.3100 and peg.3101 and peg.3102) or (peg.533) or (peg.747 and peg.750) or (peg.4448).
- H2O [cytosol] + ATP [cytosol] + Spermidine [extracellular] -> ADP [cytosol] + Phosphate [cytosol] + H+ [cytosol] + Spermidine [cytosol]. Spermidine-ABC transport (EC 3.6.3.31), encoded by peg.4475.
- H2O [cytosol] + ATP [cytosol] + Mn2+ [extracellular] -> ADP [cytosol] + Phosphate [cytosol] + Mn2+ [cytosol] + H+ [cytosol]. Manganese-ABC transport (EC 3.6.3.35, 3.A.1.15.-, 7.2.2.c), encoded by peg.3676 and peg.3677 and peg.3678.
- L-Proline [extracellular] <-> L-Proline [cytosol]. EX_pro_L_e, encoded by (peg.440) or (peg.4151) or (peg.4204) or (peg.2150) or (peg.640) or (peg.2114).
- H+ [extracellular] + L-Proline [extracellular] <-> H+ [cytosol] + L-Proline [cytosol]. L-proline transport in via proton symport, encoded by (peg.440) or (peg.4151) or (peg.4204) or (peg.2150) or (peg.640) or (peg.2114).
- H+ [extracellular] + D-Serine [extracellular] <-> H+ [cytosol] + D-Serine [cytosol]. D-serine transport in/out via proton symport (EC 2.A.3.1.-), encoded by peg.4199.
- H2O [cytosol] + ATP [cytosol] + Glycerol-3-phosphate [extracellular] -> ADP [cytosol] + Phosphate [cytosol] + H+ [cytosol] + Glycerol-3-phosphate [cytosol]. sn-Glycerol ABC transport (EC 3.6.3.20, 7.6.2.j), encoded by (peg.1095) or (peg.3334 and peg.3335 and peg.3336) or (peg.2706) or (peg.3561 and peg.3562 and peg.3563 and peg.3565) or (peg.3575).
- H2O [cytosol] + ATP [cytosol] + L-Histidine [extracellular] -> ADP [cytosol] + Phosphate [cytosol] + H+ [cytosol] + L-Histidine [cytosol]. L-Histidine-ABC transport (EC 3.6.3.21), encoded by peg.2343.
- H+ [extracellular] + L-Histidine [extracellular] <-> H+ [cytosol] + L-Histidine [cytosol]. HISt2, encoded by peg.717.
- H+ [extracellular] + K+ [cytosol] <-> H+ [cytosol] + K+ [extracellular]. potassium transport out via proton antiport (EC 2.A.37.-.-), encoded by (peg.3751 and peg.3752) or (peg.4180) or (peg.2001 and peg.2002).
- PPi [cytosol] + H+ [cytosol] -> PPi [extracellular] + H+ [extracellular]. phosphate ABC transporter permease protein, encoded by (peg.2420) or (peg.553).
- H2O [cytosol] + ATP [cytosol] + Cys-Gly [extracellular] -> ADP [cytosol] + Phosphate [cytosol] + H+ [cytosol] + Cys-Gly [cytosol]. Dipeptide transport via ABC system (cgly) (EC 3.6.3.23, 3.A.1.5.-), encoded by (peg.3203 and peg.3204 and peg.3206 and peg.3207 and peg.3209 and peg.3210 and peg.3211) or (peg.1378 and peg.1379 and peg.1380 and peg.1381) or (peg.2925) or (peg.3100 and peg.3101 and peg.3102) or (peg.533) or (peg.747 and peg.750) or (peg.4448).
- Arsenate [cytosol] -> Arsenate [extracellular]. Arsenate transporter, encoded by peg.3457.
- K+ [extracellular] <-> K+ [cytosol]. Potassium uptake (EC 1.A.1.-.-), encoded by (peg.2784) or (peg.1262).
- H2O [cytosol] + ATP [cytosol] + ala-L-glu-L [extracellular] -> ADP [cytosol] + Phosphate [cytosol] + H+ [cytosol] + ala-L-glu-L [cytosol]. Dipeptide transport via ABC system (ala-glu) (EC 3.A.1.5.-), encoded by (peg.3203 and peg.3204 and peg.3206 and peg.3207 and peg.3209 and peg.3210 and peg.3211) or (peg.1378 and peg.1379 and peg.1380 and peg.1381) or (peg.2925) or (peg.3100 and peg.3101 and peg.3102) or (peg.533) or (peg.747 and peg.750) or (peg.4448).
- H2O [cytosol] + ATP [cytosol] + Gly-Gln [extracellular] -> ADP [cytosol] + Phosphate [cytosol] + H+ [cytosol] + Gly-Gln [cytosol]. Dipeptide transport via ABC system (gly-gln) (EC 3.6.3.23, 3.A.1.5.-), encoded by (peg.3203 and peg.3204 and peg.3206 and peg.3207 and peg.3209 and peg.3210 and peg.3211) or (peg.1378 and peg.1379 and peg.1380 and peg.1381) or (peg.2925) or (peg.3100 and peg.3101 and peg.3102) or (peg.533) or (peg.747 and peg.750) or (peg.4448).
- H2O [cytosol] + ATP [cytosol] + L-Methionine [extracellular] -> ADP [cytosol] + Phosphate [cytosol] + L-Methionine [cytosol] + H+ [cytosol]. L-Methionine ABC transport (EC 3.6.3.22), encoded by peg.3140 and peg.3141 and peg.3142.
- H2O [cytosol] + ATP [cytosol] + gly-asn-L [extracellular] -> ADP [cytosol] + Phosphate [cytosol] + H+ [cytosol] + gly-asn-L [cytosol]. Dipeptide transport via ABC system (gly-asn) (EC 3.A.1.5.-), encoded by (peg.3203 and peg.3204 and peg.3206 and peg.3207 and peg.3209 and peg.3210 and peg.3211) or (peg.1378 and peg.1379 and peg.1380 and peg.1381) or (peg.2925) or (peg.3100 and peg.3101 and peg.3102) or (peg.533) or (peg.747 and peg.750) or (peg.4448).
- H2O [cytosol] + ATP [cytosol] + Cd2+ [cytosol] -> ADP [cytosol] + Phosphate [cytosol] + H+ [cytosol] + Cd2+ [extracellular]. cadmium transport out via ABC system (EC 3.6.3.3, 3.6.3.46, 3.A.3.-.-), encoded by (peg.94) or (peg.544) or (peg.4535) or (peg.69) or (peg.185 and peg.284) or (peg.688) or (peg.50).
- H+ [extracellular] + K+ [extracellular] + Cd2+ [cytosol] <-> H+ [cytosol] + K+ [cytosol] + Cd2+ [extracellular]. cadminum transport out via antiport, encoded by (peg.64) or (peg.738) or (peg.336).
- H2O [cytosol] + ATP [cytosol] + Amylotriose [extracellular] -> ADP [cytosol] + Phosphate [cytosol] + H+ [cytosol] + Amylotriose [cytosol]. Maltotriose transport via ABC system (EC 3.6.3.18), encoded by (peg.4107 and peg.4108 and peg.4109) or (peg.1089 and peg.1090 and peg.1091) or (peg.762 and peg.763 and peg.764) or (peg.392 and peg.393 and peg.394) or (peg.920) or (peg.838).
- H+ [extracellular] + Cytosine [extracellular] <-> H+ [cytosol] + Cytosine [cytosol]. cytosine transport in via proton symport, encoded by (peg.2089) or (peg.4120) or (peg.34).
- fe3 [extracellular] -> fe3 [cytosol]. FE3t4, encoded by peg.577 and peg.578.
- H2O [cytosol] + ATP [cytosol] + L-Methionine S-oxide [extracellular] -> ADP [cytosol] + Phosphate [cytosol] + H+ [cytosol] + L-Methionine S-oxide [cytosol]. L-methionine S-oxide transport via ABC system, encoded by peg.3140 and peg.3141 and peg.3142.
- H+ [extracellular] + XAN [extracellular] <-> H+ [cytosol] + XAN [cytosol]. Xanthine ion-coupled transport (EC 2.A.40.-.-), encoded by peg.3841.
- H2O [cytosol] + ATP [cytosol] + Ni2+ [extracellular] -> ADP [cytosol] + Phosphate [cytosol] + H+ [cytosol] + Ni2+ [cytosol]. Nickel-ABC transport (EC 3.6.3.24, 7.2.2.i), encoded by peg.596.
- H2O [cytosol] + ATP [cytosol] + gly-asp-L [extracellular] -> ADP [cytosol] + Phosphate [cytosol] + H+ [cytosol] + gly-asp-L [cytosol]. Dipeptide transport via ABC system (gly-asp) (EC 3.6.3.23), encoded by (peg.3203 and peg.3204 and peg.3206 and peg.3207 and peg.3209 and peg.3210 and peg.3211) or (peg.1378 and peg.1379 and peg.1380 and peg.1381) or (peg.2925) or (peg.3100 and peg.3101 and peg.3102) or (peg.533) or (peg.747 and peg.750) or (peg.4448).
- H2O [cytosol] + ATP [cytosol] + Hg2+ [cytosol] -> ADP [cytosol] + Phosphate [cytosol] + H+ [cytosol] + Hg2+ [extracellular]. Mercury (Hg+2) ABC transporter, encoded by (peg.94) or (peg.544) or (peg.4535) or (peg.69) or (peg.185 and peg.284) or (peg.688) or (peg.50).
- Phosphoenolpyruvate [cytosol] + D-Fructose [extracellular] <-> Pyruvate [cytosol] + D-fructose-1-phosphate [cytosol]. D-fructose transport via PEP:Pyr PTS, encoded by (peg.2248 and peg.3258 and peg.4439 and peg.4440 and peg.647 and peg.648) or (peg.4439 and peg.647 and peg.648) or (peg.3258 and peg.4439 and peg.4440).
- Phosphoenolpyruvate [cytosol] + N-Acetyl-D-glucosamine [extracellular] <-> Pyruvate [cytosol] + N-Acetyl-D-glucosamine 6-phosphate [cytosol]. N-Acetyl-D-glucosamine transport via PEP:Pyr PTS, encoded by (peg.3929 and peg.4439 and peg.647) or (peg.2248 and peg.3929 and peg.4439 and peg.4440).
- Phosphoenolpyruvate [cytosol] + Salicin [extracellular] <-> Pyruvate [cytosol] + Salicin-6P [cytosol]. salicin transport via PEP:Pyr PTS, encoded by (peg.2251 and peg.4439 and peg.647) or (peg.2248 and peg.2251 and peg.4439 and peg.4440).
- Phosphoenolpyruvate [cytosol] + D-Mannitol [extracellular] <-> Pyruvate [cytosol] + D-mannitol-1-phosphate [cytosol]. mannitol transport via PEP:Pyr PTS, encoded by (peg.4437 and peg.4439 and peg.647) or (peg.2248 and peg.4437 and peg.4439 and peg.4440).
- Phosphoenolpyruvate [cytosol] + Ursin [extracellular] <-> Pyruvate [cytosol] + Arbutin-6P [cytosol]. arbutin transport via PEP:Pyr PTS, encoded by (peg.2251 and peg.4439 and peg.647) or (peg.2248 and peg.2251 and peg.4439 and peg.4440).
- Sulfate [extracellular] + H+ [extracellular] <-> Sulfate [cytosol] + H+ [cytosol]. sulfate transport in via proton symport (EC 2.A.53.-.-), encoded by (peg.3423) or (peg.450).
- H+ [extracellular] + L-Lactate [extracellular] <-> H+ [cytosol] + L-Lactate [cytosol]. L-lactate reversible transport via proton symport, encoded by peg.4577.
- H2O [cytosol] + ATP [cytosol] + L-alanylglycine [extracellular] -> ADP [cytosol] + Phosphate [cytosol] + H+ [cytosol] + L-alanylglycine [cytosol]. Dipeptide transport via ABC system (ala-gly) (EC 3.6.3.23, 3.A.1.5.-), encoded by (peg.3203 and peg.3204 and peg.3206 and peg.3207 and peg.3209 and peg.3210 and peg.3211) or (peg.1378 and peg.1379 and peg.1380 and peg.1381) or (peg.2925) or (peg.3100 and peg.3101 and peg.3102) or (peg.533) or (peg.747 and peg.750) or (peg.4448).
- H+ [extracellular] + L-Inositol [extracellular] <-> H+ [cytosol] + L-Inositol [cytosol]. inositol transport in via proton symport, encoded by peg.1173.
- H+ [extracellular] + Thiamin [extracellular] -> H+ [cytosol] + Thiamin [cytosol]. Thiamine transport in via proton symport, encoded by (peg.2089) or (peg.4120) or (peg.34).
- 0.5 O2 [cytosol] + 2.5 H+ [cytosol] + Ubiquinol-8 [cytosol] -> H2O [cytosol] + 2.5 H+ [extracellular] + Ubiquinone-8 [cytosol]. cytochrome oxidase bo3 (ubiquinol-8: 2.5 protons), encoded by (peg.1479) or (peg.1983 and peg.1984) or (peg.2579 and peg.2580).
- L-Tryptophan [extracellular] + H+ [extracellular] <-> L-Tryptophan [cytosol] + H+ [cytosol]. L-tryptophan transport in via proton symport (EC 2.A.3.1.-), encoded by peg.4568.
- 0.5 O2 [cytosol] + 6 H+ [cytosol] + 2 Cytochrome c2+ [cytosol] <-> H2O [cytosol] + 4 H+ [extracellular] + 2 Cytochrome c3+ [cytosol]. cytochrome-c oxidase (H+/e- = 2) (EC 1.9.3.1), encoded by (peg.2577 and peg.2585 and peg.2743) or (peg.2577 and peg.2584 and peg.2585).
- H+ [extracellular] + Nitrate [extracellular] <-> H+ [cytosol] + Nitrate [cytosol]. nitrate transport in via proton symport, encoded by (peg.1186) or (peg.666) or (peg.1619).
- 2 H+ [cytosol] + Nitrate [cytosol] + Menaquinol 8 [cytosol] <-> H2O [cytosol] + 2 H+ [extracellular] + Nitrite [cytosol] + Menaquinone 8 [cytosol]. Nitrate reductase (Menaquinol-8), encoded by (peg.1609) or (peg.1617 and peg.1618) or (peg.3673 and peg.3674) or (peg.4481) or (peg.662 and peg.663 and peg.664 and peg.665).
- 2 H+ [cytosol] + Nitrate [cytosol] + Ubiquinol-8 [cytosol] <-> H2O [cytosol] + 2 H+ [extracellular] + Nitrite [cytosol] + Ubiquinone-8 [cytosol]. Nitrate reductase (Ubiquinol-8) (EC 1.7.99.4), encoded by (peg.3674) or (peg.4481) or (peg.1618) or (peg.662 and peg.663 and peg.664 and peg.665).
- H+ [extracellular] + Nitrite [extracellular] <-> H+ [cytosol] + Nitrite [cytosol]. nitrite transport in via proton symport, encoded by (peg.1186) or (peg.666) or (peg.1619).
- NADH [cytosol] + 3 H+ [cytosol] + Menaquinone 8 [cytosol] <-> NAD [cytosol] + 2 H+ [extracellular] + Menaquinol 8 [cytosol]. NADH dehydrogenase (menaquinone-8 & 2 protons) (EC 1.6.5.3), encoded by peg.110.
- 0.5 O2 [cytosol] + 2 H+ [cytosol] + Menaquinol 8 [cytosol] -> H2O [cytosol] + 2 H+ [extracellular] + Menaquinone 8 [cytosol]. cytochrome oxidase bd (menaquinol-8: 2 protons), encoded by (peg.1983 and peg.1984) or (peg.1479) or (peg.2579 and peg.2580).
- H2O [cytosol] + ATP [cytosol] + Gly-Met [extracellular] -> ADP [cytosol] + Phosphate [cytosol] + H+ [cytosol] + Gly-Met [cytosol]. Dipeptide transport via ABC system (gly-met) (EC 3.6.3.23, 3.A.1.5.-), encoded by (peg.3203 and peg.3204 and peg.3206 and peg.3207 and peg.3209 and peg.3210 and peg.3211) or (peg.1378 and peg.1379 and peg.1380 and peg.1381) or (peg.2925) or (peg.3100 and peg.3101 and peg.3102) or (peg.533) or (peg.747 and peg.750) or (peg.4448).
- H+ [extracellular] + Uracil [extracellular] <-> H+ [cytosol] + Uracil [cytosol]. Uracil ion-coupled transport (EC 2.A.40.-.-), encoded by (peg.2089) or (peg.4120) or (peg.34).
- L-Phenylalanine [extracellular] + H+ [extracellular] <-> L-Phenylalanine [cytosol] + H+ [cytosol]. PHEt6 (EC 2.A.3.1.-), encoded by peg.4568.
- Glycine [extracellular] + H+ [extracellular] <-> Glycine [cytosol] + H+ [cytosol]. glycine transport in/out via proton symport (EC 2.A.3.1.-), encoded by peg.4199.
- H2O [cytosol] + ATP [cytosol] + Ala-His [extracellular] -> ADP [cytosol] + Phosphate [cytosol] + H+ [cytosol] + Ala-His [cytosol]. Dipeptide transport via ABC system (ala-his) (EC 3.6.3.23, 3.A.1.5.-), encoded by (peg.3203 and peg.3204 and peg.3206 and peg.3207 and peg.3209 and peg.3210 and peg.3211) or (peg.1378 and peg.1379 and peg.1380 and peg.1381) or (peg.2925) or (peg.3100 and peg.3101 and peg.3102) or (peg.533) or (peg.747 and peg.750) or (peg.4448).
- Nicotinamide ribonucleotide [extracellular] <-> Nicotinamide ribonucleotide [cytosol]. NMN permease, encoded by peg.1042.
- H2O [cytosol] + ATP [cytosol] + Gly-Leu [extracellular] -> ADP [cytosol] + Phosphate [cytosol] + Gly-Leu [cytosol]. Gly-Leu ABC transporters (EC 3.A.1.5.-), encoded by (peg.3203 and peg.3204 and peg.3206 and peg.3207 and peg.3209 and peg.3210 and peg.3211) or (peg.1378 and peg.1379 and peg.1380 and peg.1381) or (peg.2925) or (peg.3100 and peg.3101 and peg.3102) or (peg.533) or (peg.747 and peg.750) or (peg.4448).
- H2O [cytosol] + ATP [cytosol] + Pb [cytosol] -> ADP [cytosol] + Phosphate [cytosol] + H+ [cytosol] + Pb [extracellular]. Lead (Pb+2) ABC transporter, encoded by (peg.94) or (peg.544) or (peg.4535) or (peg.69) or (peg.185 and peg.284) or (peg.688) or (peg.50).
- Co2+ [extracellular] -> Co2+ [cytosol]. cobalt transport in/out via permease (no H+), encoded by (peg.4181) or (peg.3240).
- L-Arginine [extracellular] + H+ [extracellular] -> L-Arginine [cytosol] + H+ [cytosol]. ARGt2, encoded by peg.3979.
- H2O [cytosol] + ATP [cytosol] + ala-L-asp-L [extracellular] -> ADP [cytosol] + Phosphate [cytosol] + H+ [cytosol] + ala-L-asp-L [cytosol]. Dipeptide transport via ABC system (ala-asp) (EC 3.6.3.23, 3.A.1.5.-), encoded by (peg.3203 and peg.3204 and peg.3206 and peg.3207 and peg.3209 and peg.3210 and peg.3211) or (peg.1378 and peg.1379 and peg.1380 and peg.1381) or (peg.2925) or (peg.3100 and peg.3101 and peg.3102) or (peg.533) or (peg.747 and peg.750) or (peg.4448).
- H2O [cytosol] + ATP [cytosol] + LACT [extracellular] -> ADP [cytosol] + Phosphate [cytosol] + H+ [cytosol] + LACT [cytosol]. Lactose transport out via ABC system (EC 3.6.3.18), encoded by (peg.1474 and peg.3723 and peg.3729) or (peg.1127 and peg.1474 and peg.3723 and peg.3724 and peg.3729) or (peg.1127 and peg.3723 and peg.3724).
- H2O [cytosol] + ATP [cytosol] + Maltohexaose [extracellular] -> ADP [cytosol] + Phosphate [cytosol] + H+ [cytosol] + Maltohexaose [cytosol]. maltohexaose transport via ABC system, encoded by (peg.4107 and peg.4108 and peg.4109) or (peg.1089 and peg.1090 and peg.1091) or (peg.762 and peg.763 and peg.764) or (peg.392 and peg.393 and peg.394) or (peg.838) or (peg.920).
- H+ [extracellular] + D-Alanine [extracellular] <-> H+ [cytosol] + D-Alanine [cytosol]. D-alanine transport in via proton symport (EC 2.A.3.1.-), encoded by (peg.4199) or (peg.4199).
- H2O [cytosol] + ATP [cytosol] + L-Proline [extracellular] -> ADP [cytosol] + Phosphate [cytosol] + H+ [cytosol] + L-Proline [cytosol]. L-Proline-ABC transport (EC 3.6.3.22), encoded by peg.3224 and peg.3226 and peg.3227.
- H2O [cytosol] + ATP [cytosol] + Maltose [extracellular] -> ADP [cytosol] + Phosphate [cytosol] + H+ [cytosol] + Maltose [cytosol]. Maltose-ABC transport (EC 3.6.3.18, 3.6.3.19, 3.A.1.1.-), encoded by (peg.3433 and peg.3434 and peg.3435) or (peg.1474 and peg.3723 and peg.3729) or (peg.1127 and peg.1474 and peg.3723 and peg.3724 and peg.3729) or (peg.1127 and peg.3723 and peg.3724) or (peg.4107 and peg.4108 and peg.4109) or (peg.1089 and peg.1090 and peg.1091) or (peg.762 and peg.763 and peg.764) or (peg.392 and peg.393 and peg.394) or (peg.920) or (peg.838).
- H2O [cytosol] + ATP [cytosol] + Gly-Phe [extracellular] -> ADP [cytosol] + Phosphate [cytosol] + Gly-Phe [cytosol]. Gly-Phe ABC transporters (EC 3.A.1.5.-), encoded by (peg.3203 and peg.3204 and peg.3206 and peg.3207 and peg.3209 and peg.3210 and peg.3211) or (peg.1378 and peg.1379 and peg.1380 and peg.1381) or (peg.2925) or (peg.3100 and peg.3101 and peg.3102) or (peg.533) or (peg.747 and peg.750) or (peg.4448).
- NADH [cytosol] + 3.8 H+ [cytosol] + 2-Demethylmenaquinone 8 [cytosol] <-> NAD [cytosol] + 2.8 H+ [extracellular] + 2-Demethylmenaquinol 8 [cytosol]. NADH dehydrogenase (demethylmenaquinone-8 & 2.8 protons) (EC 1.6.5.3), encoded by peg.110.
- H2O [cytosol] + ATP [cytosol] + Thiamin [extracellular] -> ADP [cytosol] + Phosphate [cytosol] + H+ [cytosol] + Thiamin [cytosol]. Thiamin-ABC transport (EC 7.6.2.p), encoded by peg.4292 and peg.4293.
- H2O [cytosol] + ATP [cytosol] + Putrescine [extracellular] -> ADP [cytosol] + Phosphate [cytosol] + H+ [cytosol] + Putrescine [cytosol]. Putrescine-ABC transport (EC 3.6.3.31), encoded by peg.4475.
- H2O [cytosol] + ATP [cytosol] + ala-L-Thr-L [extracellular] -> ADP [cytosol] + Phosphate [cytosol] + H+ [cytosol] + ala-L-Thr-L [cytosol]. Dipeptide transport via ABC system (ala-thr) (EC 3.A.1.5.-), encoded by (peg.3203 and peg.3204 and peg.3206 and peg.3207 and peg.3209 and peg.3210 and peg.3211) or (peg.1378 and peg.1379 and peg.1380 and peg.1381) or (peg.2925) or (peg.3100 and peg.3101 and peg.3102) or (peg.533) or (peg.747 and peg.750) or (peg.4448).
- H2O [cytosol] + ATP [cytosol] + D-Methionine [extracellular] -> ADP [cytosol] + Phosphate [cytosol] + H+ [cytosol] + D-Methionine [cytosol]. D-Methionine-ABC transport (EC 7.4.2.j), encoded by peg.3140 and peg.3141 and peg.3142.
- H2O [cytosol] + ATP [cytosol] + gly-pro-L [extracellular] -> ADP [cytosol] + Phosphate [cytosol] + H+ [cytosol] + gly-pro-L [cytosol]. Dipeptide transport via ABC system (gly-pro-L) (EC 3.A.1.5.-), encoded by (peg.3203 and peg.3204 and peg.3206 and peg.3207 and peg.3209 and peg.3210 and peg.3211) or (peg.1378 and peg.1379 and peg.1380 and peg.1381) or (peg.2925) or (peg.3100 and peg.3101 and peg.3102) or (peg.533) or (peg.747 and peg.750) or (peg.4448).
- H+ [extracellular] + Allantoin [extracellular] <-> H+ [cytosol] + Allantoin [cytosol]. allantoin transport in via proton symport, encoded by (peg.2089) or (peg.4120) or (peg.34).
- 2 H+ [cytosol] + H2 [cytosol] + Ubiquinone-8 [cytosol] -> 2 H+ [extracellular] + Ubiquinol-8 [cytosol]. hydrogenase (ubiquinone-8: 2 protons) (EC 1.18.99.1), encoded by peg.1983 and peg.3422.
- Phosphate [cytosol] + H+ [cytosol] -> Phosphate [extracellular] + H+ [extracellular]. PIt6 (EC 2.A.20.-.-), encoded by (peg.2420) or (peg.553).
- H2O [cytosol] + ATP [cytosol] + Ala-Gln [extracellular] -> ADP [cytosol] + Phosphate [cytosol] + H+ [cytosol] + Ala-Gln [cytosol]. Dipeptide transport via ABC system (ala-gln) (EC 3.6.3.23, 3.A.1.5.-), encoded by (peg.3203 and peg.3204 and peg.3206 and peg.3207 and peg.3209 and peg.3210 and peg.3211) or (peg.1378 and peg.1379 and peg.1380 and peg.1381) or (peg.2925) or (peg.3100 and peg.3101 and peg.3102) or (peg.533) or (peg.747 and peg.750) or (peg.4448).
- H2O [cytosol] + ATP [cytosol] + L-Isoleucine [extracellular] -> ADP [cytosol] + Phosphate [cytosol] + H+ [cytosol] + L-Isoleucine [cytosol]. L-Isoleucine-ABC transport (EC 3.6.3.22), encoded by (peg.1125) or (peg.1502 and peg.1503 and peg.1504 and peg.1505 and peg.1506).
- H+ [extracellular] + L-Tyrosine [extracellular] <-> H+ [cytosol] + L-Tyrosine [cytosol]. TYRt6 (EC 2.A.3.1.-), encoded by peg.4568.
- H2O [cytosol] -> H2O [extracellular]. H2Ot5, spontaneous (no gene).
- CO2 [extracellular] <-> CO2 [cytosol]. CO2 transport via diffusion, spontaneous (no gene).
- O2 [extracellular] <-> O2 [cytosol]. O2 transport via diffusion, spontaneous (no gene).
- Urea [extracellular] <-> Urea [cytosol]. Urea transport via facilitate diffusion, spontaneous (no gene).
- Cl- [extracellular] <-> Cl- [cytosol]. chlorideion transport out via diffusion, encoded by UNIVERSAL.
- H2O [cytosol] + ATP [cytosol] + Mg_Mg [extracellular] -> ADP [cytosol] + Phosphate [cytosol] + H+ [cytosol] + Mg_Mg [cytosol]. magnesium transport via ABC system (EC 3.6.3.2, 7.2.2.m), encoded by UNIVERSAL.
- H2O [cytosol] + ATP [cytosol] + fe3 [extracellular] -> ADP [cytosol] + Phosphate [cytosol] + H+ [cytosol] + fe3 [cytosol]. Fe3+-ABC transport (EC 3.6.3.30, 7.2.2.e), encoded by UNIVERSAL.
- H2O [cytosol] + ATP [cytosol] + Fe2+ [extracellular] -> ADP [cytosol] + Phosphate [cytosol] + H+ [cytosol] + Fe2+ [cytosol]. iron (II) transport via ABC system, encoded by UNIVERSAL.
- H+ [extracellular] + ocdca [extracellular] <-> H+ [cytosol] + ocdca [cytosol]. Octadecanoate transport via proton symport, encoded by AUTOCOMPLETION.
- H2O [cytosol] + ATP [cytosol] + Ca2+ [extracellular] -> ADP [cytosol] + Phosphate [cytosol] + Ca2+ [cytosol] + H+ [cytosol]. calcium transport via ABC system (EC 3.6.3.-), encoded by AUTOCOMPLETION.
- Zn2+ [cytosol] + H+ [extracellular] + K+ [extracellular] <-> Zn2+ [extracellular] + H+ [cytosol] + K+ [cytosol]. ZN2t4, encoded by (peg.64) or (peg.738) or (peg.336).
- H2O [cytosol] + ATP [cytosol] + Zn2+ [extracellular] -> ADP [cytosol] + Phosphate [cytosol] + Zn2+ [cytosol] + H+ [cytosol]. Zinc-ABC transport (EC 3.A.1.15.-, 7.2.2.s), encoded by peg.3018 and peg.3019 and peg.3020.
- L-Lysine [cytosol] + H+ [extracellular] <-> L-Lysine [extracellular] + H+ [cytosol]. LYSt3r, encoded by peg.743.
- L-Lysine [extracellular] + H+ [extracellular] -> L-Lysine [cytosol] + H+ [cytosol]. L-lysine reversible transport via proton symport, encoded by peg.4056.
- H2O [cytosol] + ATP [cytosol] + D-Ribose [cytosol] -> ADP [cytosol] + Phosphate [cytosol] + H+ [cytosol] + D-Ribose [extracellular]. D-ribose transport out via ABC system (EC 3.A.1.2.-), encoded by (peg.2188 and peg.2189 and peg.2190) or (peg.4063 and peg.4064 and peg.4065) or (peg.2173 and peg.2174) or (peg.2278 and peg.2279) or (peg.2272 and peg.2273) or (peg.1487 and peg.1488).
- H2O [cytosol] + ATP [cytosol] + D-Ribose [extracellular] -> ADP [cytosol] + Phosphate [cytosol] + H+ [cytosol] + D-Ribose [cytosol]. D-Ribose ABC transport (EC 3.6.3.17), encoded by (peg.2188 and peg.2189 and peg.2190) or (peg.4063 and peg.4064 and peg.4065) or (peg.2173 and peg.2174) or (peg.2278 and peg.2279) or (peg.2272 and peg.2273) or (peg.1487 and peg.1488).
- H2O [cytosol] + ATP [cytosol] + Cu2+ [extracellular] -> ADP [cytosol] + Phosphate [cytosol] + Cu2+ [cytosol] + H+ [cytosol]. Copper transport via ABC system, encoded by (peg.94) or (peg.544) or (peg.4535) or (peg.69) or (peg.185 and peg.284) or (peg.688) or (peg.50).
- H2O [cytosol] + ATP [cytosol] + Cu2+ [cytosol] -> ADP [cytosol] + Phosphate [cytosol] + Cu2+ [extracellular] + H+ [cytosol]. Copper export via ATPase (EC 3.6.3.-, 3.6.3.4, 3.A.3.-.-), encoded by (peg.94) or (peg.544) or (peg.4535) or (peg.69) or (peg.185 and peg.284) or (peg.688) or (peg.50).

Genes: peg.3433, peg.3434, peg.3435, peg.1196, peg.3946, peg.2866, peg.1449, peg.1450, peg.1451, peg.3203, peg.3204, peg.3206, peg.3207, peg.3209, peg.3210, peg.3211, peg.1378, peg.1379, peg.1380, peg.1381, peg.2925, peg.3100, peg.3101, peg.3102, peg.533, peg.747, peg.750, peg.4448, peg.1955, peg.1956, peg.1125, peg.1502, peg.1503, peg.1504, peg.1505, peg.1506, peg.2188, peg.2189, peg.2190, peg.4063, peg.4064, peg.4065, peg.2173, peg.2174, peg.2278, peg.2279, peg.2272, peg.2273, peg.1487, peg.1488, peg.3224, peg.3225, peg.3226, peg.3227, peg.4181, peg.3240, peg.3171, peg.4520, peg.4521, peg.4522, peg.2177, peg.2178, peg.3140, peg.3141, peg.3142, peg.4170, peg.4140, peg.729, peg.3835, peg.1629, peg.4432, peg.4199, peg.4027, peg.2237, peg.2238, peg.2239, peg.64, peg.738, peg.336, peg.549, peg.550, peg.551, peg.552, peg.1983, peg.1984, peg.1479, peg.2579, peg.2580, peg.109, peg.110, peg.111, peg.112, peg.113, peg.114, peg.4081, peg.743, peg.2479, peg.4475, peg.3676, peg.3677, peg.3678, peg.1609, peg.1617, peg.1618, peg.3673, peg.3674, peg.4481, peg.662, peg.663, peg.664, peg.665, peg.440, peg.4151, peg.4204, peg.2150, peg.640, peg.2114, peg.3018, peg.3019, peg.3020, peg.1095, peg.3334, peg.3335, peg.3336, peg.2706, peg.3561, peg.3562, peg.3563, peg.3565, peg.3575, peg.4056, peg.2343, peg.3751, peg.3752, peg.4180, peg.2001, peg.2002, peg.2420, peg.553, peg.3457, peg.2784, peg.1262, peg.94, peg.544, peg.4535, peg.69, peg.185, peg.284, peg.688, peg.50, peg.4107, peg.4108, peg.4109, peg.1089, peg.1090, peg.1091, peg.762, peg.763, peg.764, peg.392, peg.393, peg.394, peg.920, peg.838, peg.717, peg.2089, peg.4120, peg.34, peg.577, peg.578, peg.3841, peg.596, peg.2248, peg.3258, peg.4439, peg.4440, peg.647, peg.648, peg.3423, peg.450, peg.4577, peg.3929, peg.1173, peg.2251, peg.4568, peg.2577, peg.2585, peg.2743, peg.2584, peg.1186, peg.666, peg.1619, peg.453, peg.3992, peg.3437, peg.1042, peg.3979, peg.1474, peg.3723, peg.3729, peg.1127, peg.3724, peg.4437, peg.4292, peg.4293, peg.3422, UNIVERSAL, AUTOCOMPLETION